De Novo Triacylglycerol Biosynthesis TG(20:3(5Z,8Z,11Z)/20:0/24:1(15Z)) (SMP0023056, PW023931)

Organism: Homo sapiens
Category: Metabolic

Reactions:
1. NADH + Dihydroxyacetone phosphate + Hydrogen Ion => NAD + Glycerol 3-phosphate; enzyme: Glycerol-3-phosphate dehydrogenase [NAD(+)], cytoplasmic (GPD1)
2. Meadoyl-CoA + Glycerol 3-phosphate => Coenzyme A + LPA(20:3(5Z,8Z,11Z)/0:0); enzyme: Glycerol-3-phosphate acyltransferase 1, mitochondrial (GPAM)
3. Eicosanoyl-CoA + LPA(20:3(5Z,8Z,11Z)/0:0) => Coenzyme A + PA(20:3(5Z,8Z,11Z)/20:0); enzyme: 1-acyl-sn-glycerol-3-phosphate acyltransferase alpha (AGPAT1)
4. Water + PA(20:3(5Z,8Z,11Z)/20:0) => DG(20:3(5Z,8Z,11Z)/20:0/0:0) + Phosphate; enzyme: Phosphatidate phosphatase LPIN1 (LPIN1)
5. Nervonoyl-CoA + DG(20:3(5Z,8Z,11Z)/20:0/0:0) => Coenzyme A + TG(20:3(5Z,8Z,11Z)/20:0/24:1(15Z)); enzyme: Diacylglycerol O-acyltransferase 1 (DGAT1)

Linked pathways:
Glycolysis via Dihydroxyacetone phosphate

Proteins:
Glycerol-3-phosphate acyltransferase 1, mitochondrial (GPAM, Q9HCL2); Glycerol-3-phosphate dehydrogenase [NAD(+)], cytoplasmic (GPD1, P21695); 1-acyl-sn-glycerol-3-phosphate acyltransferase alpha (AGPAT1, Q99943); Diacylglycerol O-acyltransferase 1 (DGAT1, O75907); Phosphatidate phosphatase LPIN1 (LPIN1, Q14693)

Metabolites:
Coenzyme A; DG(20:3(5Z,8Z,11Z)/20:0/0:0); Dihydroxyacetone phosphate; Eicosanoyl-CoA; Glycerol 3-phosphate; Hydrogen Ion; LPA(20:3(5Z,8Z,11Z)/0:0); Meadoyl-CoA; NAD; NADH; Nervonoyl-CoA; PA(20:3(5Z,8Z,11Z)/20:0); Phosphate; TG(20:3(5Z,8Z,11Z)/20:0/24:1(15Z)); Water

Summary:
A triglyceride (TG, triacylglycerol, TAG, or triacylglyceride) is an ester derived from glycerol and three fatty acids. Triglycerides are the main constituents of body fat in humans and other animals, as well as vegetable fat. They are also present in the blood to enable the bidirectional transference of adipose fat and blood glucose from the liver, and are a major component of human skin oils. (Wikipedia) De novo biosynthesis of triglycerides is also known as the phosphatidic acid pathway, and it is mainly associated with the liver and adipose tissue. All membrane-localized enzymes are coloured dark green in the image. First, dihydroxyacetone phosphate (or glycerone phosphate) from glycolysis is used by the cytosolic enzyme glycerol-3-phosphate dehydrogenase [NAD(+)] to synthesize sn-glycerol 3-phosphate. Second, the mitochondrial outer membrane enzyme glycerol-3-phosphate acyltransferase esterifies an acyl-group to the sn-1 position of sn-glycerol 3-phosphate to form 1-acyl-sn-glycerol 3-phosphate (lysophosphatidic acid or LPA). The next three steps are localized to the endoplasmic reticulum membrane. The enzyme 1-acyl-sn-glycerol-3-phosphate acyltransferase converts LPA into phosphatidic acid (1,2-diacyl-sn-glycerol 3-phosphate) by esterifying an acyl-group to the sn-2 position of the glycerol backbone. Next, magnesium-dependent phosphatidate phosphatase catalyzes the conversion of phosphatidic acid into diacylglycerol. Last, the enzyme diacylglycerol O-acyltransferase synthesizes triacylglycerol from diacylglycerol and a fatty acyl-CoA.

References:
PMID 18238778, PMID 21873652, PMID 16214399, PMID 8944226, PMID 24549054, PMID 7772607, PMID 14702039, PMID 17974005